One subsystem of Path2Models BMID000000140361, a genome-scale metabolic model of Leptospira interrogans serogroup Icterohaemorrhagiae serovar copenhageni (strain Fiocruz L1-130): 9 reactions and 11 genes.
The model assigns no subsystems; reactions are grouped by the KEGG pathway of their KEGG reaction, so a group may be only a fragment of its pathway. Arrows are two-way because the pipeline did not curate directions.

- H(+) + glycolate + Cl(-) ⇌ chloroacetate + H2O in the intracellular. Chloroacetic acid halidohydrolase (EC 3.8.1.10, 3.8.1.2, 3.8.1.3, 3.8.1.9), encoded by LIC_RS11640 [LIC12279] or LIC_RS15570 [LIC13027].
- 2 H(+) + NADH(2-) + chloroacetate ⇌ chloroacetaldehyde + H2O + NAD(+) in the intracellular. Chloroacetaldehyde:NAD+ oxidoreductase (EC 1.2.1.-, 1.2.1.3), encoded by LIC_RS14170 [LIC12761].
- H(+) + NADH(2-) + acetyl-CoA(4-) ⇌ CoA + oxirane + NAD(+) in the intracellular. R05351 (EC 1.1.1.-), encoded by LIC_RS03700 [LIC10718] or LIC_RS16120 [LIC13133].
- H(+) + NADH(2-) + trans-3-Chloroallyl aldehyde ⇌ 3-chloroprop-2-en-1-ol + NAD(+) in the intracellular. trans-3-Chloro-2-propene-1-ol:NAD+ oxidoreductase (EC 1.1.1.1), encoded by LIC_RS01450 [LIC10282] or LIC_RS04180 [LIC10809] or LIC_RS06965 [LIC11357] or LIC_RS23135 [LIC11586] or LIC_RS11060 [LIC12166].
- H(+) + NADH(2-) + cis-3-Chloroallyl aldehyde ⇌ cis-3-chloroprop-2-en-1-ol + NAD(+) in the intracellular. cis-3-chloro-2-propene-1-ol:NAD+ oxidoreductase (EC 1.1.1.1), encoded by LIC_RS01450 [LIC10282] or LIC_RS04180 [LIC10809] or LIC_RS06965 [LIC11357] or LIC_RS23135 [LIC11586] or LIC_RS11060 [LIC12166].
- 4 H(+) + 3 Cl(-) + glyoxylate + NAD(+) ⇌ H(+) + NADH(2-) + trichloroethene + H2O + dioxygen in the intracellular. toluene dioxygenase (EC 1.14.12.11), encoded by LIC_RS03270 [LIC10633].
- 5 H(+) + 2 formate + 3 Cl(-) + NAD(+) ⇌ H(+) + NADH(2-) + trichloroethene + 2 H2O + dioxygen in the intracellular. toluene dioxygenase (EC 1.14.12.11), encoded by LIC_RS03270 [LIC10633].
- H2O + trans-3-Chloroallyl aldehyde ⇌ 2 H(+) + 3-chloroacrylate in the intracellular. R05237 (EC 1.2.1.3), encoded by LIC_RS14170 [LIC12761].
- H2O + cis-3-Chloroallyl aldehyde ⇌ 2 H(+) + cis-3-Chloroacrylic acid in the intracellular. R05238 (EC 1.2.1.3), encoded by LIC_RS14170 [LIC12761].

Genes: LIC_RS11640, LIC_RS15570, LIC_RS03700, LIC_RS16120, LIC_RS01450, LIC_RS04180, LIC_RS06965, LIC_RS23135, LIC_RS11060, LIC_RS14170, LIC_RS03270

Subsystem: Chloroalkane and chloroalkene degradation